P2_A11 (Mvgnu/glyclact): genome-scale metabolic model of an organism or community that the file does not name
File P2_A11.xml in the GitHub repository Mvgnu/glyclact.

The model has 2906 reactions, 1842 metabolites and 1350 genes. Metabolites by compartment: cytosol 966, periplasm 453, extracellular space 423.
The model file names no subsystems; reactions are grouped by the subsystem or pathway that their identifiers have in BiGG, VMH, KEGG or MetaCyc, so a group may be only a fragment of its pathway.

Subsystems (reactions, genes):
- Exchange and demand reactions: 431, 0
- Transport, Inner Membrane: 364, 275
- Transport, Outer Membrane Porin: 281, 14
- Alternate Carbon Metabolism: 179, 156
- Cofactor and Prosthetic Group Biosynthesis: 150, 143
- Transport: 148, 99
- Glycerophospholipid metabolism: 135, 21
- Nucleotide Salvage Pathway: 134, 93
- Inorganic Ion Transport and Metabolism: 96, 84
- Transport, Outer Membrane: 77, 33
- Membrane Lipid Metabolism: 56, 10
- Cell Envelope Biosynthesis: 50, 27
- Oxidative Phosphorylation: 40, 74
- Murein Recycling: 37, 40
- Arginine and proline metabolism: 36, 34
- Amino Acid Metabolism: 29, 2
- Transport, extracellular: 27, 10
- Purine and Pyrimidine Biosynthesis: 26, 24
- Transport, ABC system: 22, 18
- Reactions with no subsystem: 22, 12
- Glycolysis / Gluconeogenesis: 21, 32
- Valine, leucine, and isoleucine metabolism: 20, 22
- Threonine and Lysine Metabolism: 19, 24
- Methionine Metabolism: 18, 22
- Tyrosine, Tryptophan, and Phenylalanine Metabolism: 17, 18
- Glycine and Serine Metabolism: 16, 20
- Cysteine Metabolism: 16, 34
- Transport, solvent extrusion: 15, 10
- Murein Biosynthesis: 15, 16
- Alternate Carbon and Nitrogen source, Dipeptide Metabolism: 14, 1
- Nitrogen metabolism: 14, 10
- ATP-driven transport: 13, 5
- Citric Acid Cycle: 12, 17
- 4 hydroxyphenylacetate catabolism: 11, 9
- Aromatic Compounds Degradation, B Ketoadipate pathway: 11, 7
- Pyruvate metabolism: 11, 23
- Xenobiotic tolerance: 11, 4
- Pentose phosphate pathway: 11, 11
- Butanoate metabolism: 10, 6
- Lysine metabolism: 9, 7
- Iron uptake and metabolism: 9, 7
- Fructose and mannose metabolism: 8, 3
- Cofactor and Prosthetic Group Metabolism: 8, 11
- Aromatic Compound degradation: 8, 4
- Alternate Carbon and Nitrogen source, Amines and Polyamines Metabolism: 8, 3
- Anaplerotic Reactions: 8, 11
- Folate Metabolism: 7, 8
- Starch and sucrose metabolism: 6, 5
- Methylglyoxal Metabolism: 6, 8
- Secondary transporters: 6, 3
- Alanine and Aspartate Metabolism: 6, 11
- Valine, leucine and isoleucine degradation: 6, 1
- Amino acids and related molecules: 6, 0
- Metabolite Repair: 6, 1
- Histidine metabolism: 6, 1
- Fatty Acid Metabolism: 5, 1
- Carbohydrate Metabolism: 5, 2
- Heavy Metal Tolerance: 5, 2
- Transport of unknown mechanism: 5, 0
- Glyoxylate Metabolism: 5, 5
- Nucleotide Metabolism: 5, 1
- Central Metabolism: 4, 3
- PHAs Metabolism: 4, 0
- Aromatic Acid Breakdown: 4, 8
- Lysine degradation: 4, 0
- Fatty Acid Degradation: 4, 2
- Nucleotides: 4, 1
- Pyrimidine catabolism: 4, 1
- Aromatic Compounds Degradation, Gallic acid Metabolism: 4, 4
- Glutamate metabolism: 4, 5
- Alternate Carbon and Nitrogen source, D Amino acids Metabolism: 3, 1
- penicillin breakdown: 3, 4
- Phosphonate and phosphinate metabolism: 3, 1
- Glycine, serine and threonine metabolism: 3, 1
- Redox Metabolism: 3, 2
- Sulfur metabolism: 3, 1
- Cell Envelope Biosynthesis, Cellulose Metabolism: 3, 5
- Carbohydrates and related molecules: 3, 4
- PEP-dependent transporter: 3, 7
- Galactose metabolism: 3, 2
- Alternate Carbon source: 3, 4
- Phosphonate and phosphate metabolism: 3, 1
- Benzoate degradation: 2, 2
- Lipids: 2, 2
- Vitamins and Cofactor Biosynthesis: 2, 2
- Selenoamino acid metabolism: 2, 0
- aminophosphonate metabolism: 2, 2
- Pyrimidine metabolism: 2, 1
- ROS Detoxification: 2, 3
- One carbon pool by folate: 2, 0
- Phenylacetyl-CoA pathway: 2, 5
- Lipid Metabolism: 2, 1
- Tyrosine metabolism: 2, 3
- Amino acid metabolism: Valine, Leucine and Isoleucine biosynthesis: 2, 0
- Nucleotides and nucleic acids: 2, 0
- Biomass and maintenance functions: 2, 3
- Tryptophan metabolism: 2, 2
- Phenylalanine metabolism: 2, 5
- Aromatic Compounds Degradation, Phenylacetyl CoA Catabolom: 2, 2
- Alanine, aspartate and glutamate metabolism: 1, 0
- Complex Alcohol Metabolism: 1, 0
- Cofactor and Prosthetic Group Biosynthesis, Thiamine Metabolism: 1, 0
- Riboflavin metabolism: 1, 3
- Vitamins & Cofactor Biosynthesis: 1, 0
- Coenzymes and prosthetic groups: 1, 2
- Glycerolipid metabolism: 1, 3
- 1 2 Propanediol Catabolism: 1, 1
- Pentose and glucuronate interconversions: 1, 1
- Purine metabolism: 1, 0
- Other Amino Acid Metabolism: 1, 2
- Sulfite metabolism: 1, 4
- Folate biosynthesis: 1, 1
- Pyrimidine Biosynthesis: 1, 1
- Methionine Salvage: 1, 0
- Fatty acid activation: 1, 0
- Beta oxidation of unsaturated fatty acids: 1, 0
- Fatty acid synthesis: 1, 1
- Methane metabolism: 1, 4
- Phosphate and sulfur: 1, 0
- Membrane bioenergetics: 1, 1
- Vitamin B12 and protoheme metabolism: 1, 0
- Putative Transporters: 1, 1
- Alternate Carbon, Ascorbate and Aldarate Metabolism: 1, 0
- Calvin cycle/Pentose phosphate pathway: 1, 0
- Glutathione metabolism: 1, 1
- Nitrite metabolism: 1, 1
- Energy Metabolism: 1, 1
- Inorganic polyphosphates metabolism: 1, 1
- L-alpha-aminoadipic acid (L-AAA) biosynthesis: 1, 0
- Channel-type facilitator: 1, 1
- beta-Alanine metabolism: 1, 1
- Other: 1, 0
- NAD Metabolism: 1, 0
- Propanoate metabolism: 1, 0
- Purine metabolism (De novo): 1, 0
- Translation: 1, 1
- superoxide radicals degradation: 1, 0
- Stickland Reaction: 1, 5
- Oxidoreduction of electron transfer metabolites: 1, 1
- Aminosugar metabolism: 1, 1
- Amino sugar and nucleotide sugar metabolism: 1, 0

Biomass reaction Biomass reaction: 0.000223 10-Formyltetrahydrofolate + 0.513689 L-Alanine + 0.000223 S-Adenosyl-L-methionine + 0.295792 L-Arginine + 0.241055 L-Asparagine + 0.241055 L-Aspartate + 54.1248 ATP + 0.005205 Calcium + 0.005205 Chloride + 0.000576 Coenzyme A + 0.0001 Co2+ + 0.133508 CTP + 0.000709 Copper + 0.09158 L-Cysteine + 0.026166 DATP + 0.027017 DCTP + 0.027017 DGTP + 0.026166 DTTP + 0.000223 Flavin adenine dinucleotide oxidized + 0.006715 Fe2+ + 0.007808 Iron (Fe3+) + 0.26316 L-Glutamine + 0.26316 L-Glutamate + 0.612638 Glycine + 0.215096 GTP + 48.6015 H2O + 0.094738 L-Histidine + 0.290529 L-Isoleucine + 0.195193 Potassium + 0.450531 L-Leucine + 0.343161 L-Lysine + 0.153686 L-Methionine + 0.008675 Magnesium + 0.000223 5,10-Methylenetetrahydrofolate + 0.000691 Manganese + 0.0001 Menaquinol 8 + 0.001831 Nicotinamide adenine dinucleotide + 0.000447 Nicotinamide adenine dinucleotide phosphate + 0.185265 L-Phenylalanine + 0.221055 L-Proline + 0.000223 Pyridoxal 5'-phosphate + 0.000223 Riboflavin C17H20N4O6 + 0.215792 L-Serine + 0.004338 Sulfate + 0.000223 5,6,7,8-Tetrahydrofolate + 0.000223 Thiamine diphosphate + 0.253687 L-Threonine + 0.056843 L-Tryptophan + 0.137896 L-Tyrosine + 0.1 Undecaprenyl-diphospho-N-acetylmuramoyl-(N-acetylglucosamine)-L-ala-D-glu-meso-2,6-diaminopimeloyl-D-ala-D-ala + 0.144104 UTP + 0.423162 L-Valine + 0.000341 Zinc => 53.95 ADP + 53.95 H+ + 53.9457 Phosphate + 0.773903 Diphosphate